One subsystem of G61_gf (liaochen1988/Deep_learning_metabolomics_Sergei), a genome-scale metabolic model of an organism or community that the file does not name: 18 reactions and 14 genes.
The model file names no subsystems; reactions are grouped by the subsystem or pathway that their identifiers have in BiGG, VMH, KEGG or MetaCyc, so a group may be only a fragment of its pathway.

1. Enolase, EC 4.2.1.11
   D-Glycerate 2-phosphate <=> H2O + Phosphoenolpyruvate  (cytosol)
   Genes: GCOGNHGI_01767

2. Aldose 1-epimerase (glucose)
   D-Glucose (glc__bD_c) <=> D-Glucose (glc__D_c)  (cytosol)
   Genes: GCOGNHGI_00243

3. GalMr_2
   Alpha D-glucose <=> D-Glucose  (cytosol)

4. Hexokinase (D-glucose:ATP), EC 2.7.1.1, 2.7.1.2
   ATP + D-Glucose => ADP + D-Glucose 6-phosphate + H+  (cytosol)
   Genes: GCOGNHGI_00256 or GCOGNHGI_01494

5. Glucose-6-phosphate phosphatase, EC 3.1.3.58, 3.1.3.9
   D-Glucose 6-phosphate + H2O => D-Glucose + Phosphate  (cytosol)
   Genes: GCOGNHGI_01521

6. Glucokinase
   ATP + D-Glucose => ADP + Beta D glucose 6 phosphate + H+  (cytosol)

7. Glucose 6 phosphate isomerase, EC 5.3.1.9
   Beta D glucose 6 phosphate <=> D-Fructose 6-phosphate  (cytosol)

8. Phosphofructokinase, EC 2.7.1.11
   ATP + D-Fructose 6-phosphate => ADP + D-Fructose 1,6-bisphosphate + H+  (cytosol)
   Genes: GCOGNHGI_01966

9. Fructose-bisphosphate aldolase, EC 4.1.2.13
   D-Fructose 1,6-bisphosphate <=> Dihydroxyacetone phosphate + Glyceraldehyde 3-phosphate  (cytosol)

10. Triose-phosphate isomerase, EC 5.3.1.1
   Dihydroxyacetone phosphate <=> Glyceraldehyde 3-phosphate  (cytosol)
   Genes: GCOGNHGI_00700

11. Glyceraldehyde-3-phosphate dehydrogenase, EC 1.2.1.12, 1.2.1.59
   Glyceraldehyde 3-phosphate + NAD+ + Phosphate <=> 3-Phospho-D-glyceroyl phosphate + H+ + NADH  (cytosol)

12. Phosphoglycerate kinase, EC 2.7.2.3
   3-Phospho-D-glycerate + ATP <=> 3-Phospho-D-glyceroyl phosphate + ADP  (cytosol)
   Genes: GCOGNHGI_00700

13. Fructose-bisphosphatase, EC 3.1.3.11
   D-Fructose 1,6-bisphosphate + H2O => D-Fructose 6-phosphate + Phosphate  (cytosol)
   Genes: GCOGNHGI_01640

14. L-lactate dehydrogenase, EC 1.1.1.27
   L-Lactate + NAD+ <=> H+ + NADH + Pyruvate  (cytosol)
   Genes: GCOGNHGI_00278

15. Pyruvate dehydrogenase, EC 1.2.1.51, 1.2.4.1, 1.8.1.4, 2.3.1.12
   CoA + NAD+ + Pyruvate => Acetyl-CoA + CO2 + NADH  (cytosol)
   Genes: GCOGNHGI_00060

16. Phosphoglycerate mutase, EC 5.4.2.1, 5.4.2.11, 5.4.2.12
   D-Glycerate 2-phosphate <=> 3-Phospho-D-glycerate  (cytosol)
   Genes: GCOGNHGI_00852 or GCOGNHGI_01445

17. 1,4-alpha-glucan branching enzyme (glycogen -> bglycogen), EC 2.4.1.18
   Glycogen C6H10O5 => Branching glycogen  (cytosol)
   Genes: GCOGNHGI_00886

18. Glycogen debranching enzyme (bglycogen -> glycogen), EC 2.4.1.18
   Branching glycogen => Glycogen C6H10O5  (cytosol)
   Genes: GCOGNHGI_00869

Genes: GCOGNHGI_01767, GCOGNHGI_01640, GCOGNHGI_01521, GCOGNHGI_00243, GCOGNHGI_00886, GCOGNHGI_00869, GCOGNHGI_00256, GCOGNHGI_01494, GCOGNHGI_00278, GCOGNHGI_00060, GCOGNHGI_01966, GCOGNHGI_00700, GCOGNHGI_00852, GCOGNHGI_01445

Subsystem: Glycolysis / Gluconeogenesis